A KEGG organism pathway
Organism: Bacillus subtilis subsp. subtilis OH 131.1 (Prokaryotes > Bacteria > Bacilli > Bacillus) (part 2 of 3)
The steps and any description are KEGG's general ones. This genome's genes are matched to them by orthology.

[Reaction sequence 16]
Step 10: L-Histidinal <=> L-Histidine. L-Histidinal + H2O + NAD+ <=> L-Histidine + NADH + H+ (R01163, EC 1.1.1.23). Catalysed by histidinol dehydrogenase: Q433_19115.

[Reaction sequence 17 (genes listed for only part of it)]
Step 1: L-Aspartate <=> 4-Phospho-L-aspartate. Reaction R00480 (Q433_02260, Q433_09545, Q433_15395), as in step 1 of reaction sequence 7.
Step 2: 4-Phospho-L-aspartate <=> L-Aspartate 4-semialdehyde. Reaction R02291 (Q433_09540), as in step 2 of reaction sequence 7.
Step 3: L-Aspartate 4-semialdehyde <=> (2S,4S)-4-Hydroxy-2,3,4,5-tetrahydrodipicolinate. L-Aspartate 4-semialdehyde + Pyruvate <=> (2S,4S)-4-Hydroxy-2,3,4,5-tetrahydrodipicolinate + H2O (R10147, EC 4.3.3.7). Catalysed by 4-hydroxy-tetrahydrodipicolinate synthase: Q433_09550.
Step 4: (2S,4S)-4-Hydroxy-2,3,4,5-tetrahydrodipicolinate <=> 2,3,4,5-Tetrahydrodipicolinate. 2,3,4,5-Tetrahydrodipicolinate + NAD+ + H2O <=> (2S,4S)-4-Hydroxy-2,3,4,5-tetrahydrodipicolinate + NADH + H+ (R04198, EC 1.17.1.8). Catalysed by 4-hydroxy-tetrahydrodipicolinate reductase: Q433_12255. Alternatively: 2,3,4,5-Tetrahydrodipicolinate + NADP+ + H2O <=> (2S,4S)-4-Hydroxy-2,3,4,5-tetrahydrodipicolinate + NADPH + H+ (R04199, EC 1.17.1.8). Catalysed by 4-hydroxy-tetrahydrodipicolinate reductase: Q433_12255.
Step 5: 2,3,4,5-Tetrahydrodipicolinate <=> LL-2,6-Diaminoheptanedioate. Reaction R07613. No gene is listed for this step.
Step 6: LL-2,6-Diaminoheptanedioate <=> meso-2,6-Diaminoheptanedioate (R02735, EC 5.1.1.7). Catalysed by diaminopimelate epimerase: Q433_17600.
Step 7: meso-2,6-Diaminoheptanedioate <=> L-Lysine. meso-2,6-Diaminoheptanedioate <=> L-Lysine + CO2 (R00451, EC 4.1.1.20). Catalysed by diaminopimelate decarboxylase: Q433_12760.

[Reaction sequence 18]
Step 1: Chorismate <=> Anthranilate. Chorismate + Ammonia <=> Anthranilate + Pyruvate + H2O (R00985, EC 4.1.3.27). Catalysed by anthranilate synthase component I: Q433_12355. Alternatively: Chorismate + L-Glutamine <=> Anthranilate + Pyruvate + L-Glutamate (R00986, EC 4.1.3.27). Catalysed by anthranilate synthase component I: Q433_12355.
Step 2: Anthranilate <=> N-(5-Phospho-D-ribosyl)anthranilate. N-(5-Phospho-D-ribosyl)anthranilate + Diphosphate <=> Anthranilate + 5-Phospho-alpha-D-ribose 1-diphosphate (R01073, EC 2.4.2.18). Catalysed by anthranilate phosphoribosyltransferase: trpD (Q433_12350).
Step 3: N-(5-Phospho-D-ribosyl)anthranilate <=> 1-(2-Carboxyphenylamino)-1-deoxy-D-ribulose 5-phosphate (R03509, EC 5.3.1.24). Catalysed by phosphoribosylanthranilate isomerase: Q433_12340.
Step 4: 1-(2-Carboxyphenylamino)-1-deoxy-D-ribulose 5-phosphate <=> Indoleglycerol phosphate. 1-(2-Carboxyphenylamino)-1-deoxy-D-ribulose 5-phosphate <=> Indoleglycerol phosphate + CO2 + H2O (R03508, EC 4.1.1.48). Catalysed by indole-3-glycerol phosphate synthase: Q433_12345.
Step 5: Indoleglycerol phosphate <=> L-Tryptophan. L-Serine + Indoleglycerol phosphate <=> L-Tryptophan + D-Glyceraldehyde 3-phosphate + H2O (R02722, EC 4.2.1.20). Catalysed by tryptophan synthase alpha chain: Q433_12330; tryptophan synthase beta chain: Q433_12335.

[Reaction sequence 19 (genes listed for only part of it)]
Step 1: Ammonia <=> L-Glutamine. ATP + L-Glutamate + Ammonia <=> ADP + Orthophosphate + L-Glutamine (R00253, EC 6.3.1.2). Catalysed by glutamine synthetase: Q433_09935.
Step 2: L-Glutamine <=> Carbamoyl phosphate. 2 ATP + L-Glutamine + HCO3- + H2O <=> 2 ADP + Orthophosphate + L-Glutamate + Carbamoyl phosphate (R00575, EC 6.3.5.5). Catalysed by carbamoyl-phosphate synthase large subunit: Q433_06350, Q433_08905; carbamoyl-phosphate synthase small subunit: Q433_06345, Q433_08900.
Step 3: Carbamoyl phosphate <=> L-Citrulline. Carbamoyl phosphate + L-Ornithine <=> Orthophosphate + L-Citrulline (R01398, EC 2.1.3.3). Catalysed by ornithine carbamoyltransferase: Q433_06355.
Step 4: L-Citrulline <=> N-(L-Arginino)succinate. ATP + L-Citrulline + L-Aspartate <=> AMP + Diphosphate + N-(L-Arginino)succinate (R01954, EC 6.3.4.5). Catalysed by argininosuccinate synthase: Q433_15975.
Step 5: N-(L-Arginino)succinate <=> L-Arginine. N-(L-Arginino)succinate <=> Fumarate + L-Arginine (R01086, EC 4.3.2.1). Catalysed by argininosuccinate lyase: Q433_15970.
Step 6: L-Arginine <=> CO2 + Ammonia. Reaction R13308. No gene is listed for this step.

[Reaction sequence 20 (genes listed for only part of it)]
Step 1: Acetyl-CoA + Oxaloacetate <=> Citrate. Citrate + CoA <=> Acetyl-CoA + H2O + Oxaloacetate (R00351, EC 2.3.3.1, 2.3.3.5). Catalysed by citrate synthase: Q433_05355, Q433_13195, Q433_15785.
Step 2: Citrate <=> cis-Aconitate. Citrate <=> cis-Aconitate + H2O (R01325, EC 4.2.1.3). Catalysed by aconitate hydratase: Q433_10630.
Step 3: cis-Aconitate <=> Isocitrate. Isocitrate <=> cis-Aconitate + H2O (R01900, EC 4.2.1.3). Catalysed by aconitate hydratase: Q433_10630.
Step 4: Isocitrate <=> Glyoxylate. Reaction R00479. No gene is listed for this step.
Step 5: Acetyl-CoA + Glyoxylate => (S)-Malate. Reaction R00472 or R00473 then R10612. No gene is listed for this step.
Step 6: (S)-Malate <=> Oxaloacetate. (S)-Malate + NAD+ <=> Oxaloacetate + NADH + H+ (R00342, EC 1.1.1.37). Catalysed by malate dehydrogenase: Q433_15775.

[Reaction sequence 21]
Step 1: Chorismate <=> Prephenate (R01715, EC 5.4.99.5). Catalysed by chorismate mutase: Q433_12360; chorismate mutase: Q433_15050; 3-deoxy-7-phosphoheptulonate synthase / chorismate mutase: Q433_16155.
Step 2: Prephenate <=> Phenylpyruvate. Prephenate <=> Phenylpyruvate + H2O + CO2 (R01373, EC 4.2.1.51). Catalysed by prephenate dehydratase: Q433_15045.
Step 3: Phenylpyruvate <=> L-Phenylalanine. L-Phenylalanine + 2-Oxoglutarate <=> Phenylpyruvate + L-Glutamate (R00694, EC 2.6.1.1, 2.6.1.9). Catalysed by aspartate aminotransferase: Q433_12195; histidinol-phosphate aminotransferase: Q433_12325; aspartate aminotransferase: Q433_05420.

[Further reactions]
3-Oxo-OPC8-CoA <=> OPC6-CoA. OPC6-CoA + Acetyl-CoA <=> CoA + 3-Oxo-OPC8-CoA (R07891, EC 2.3.1.16). Catalysed by acetyl-CoA acyltransferase: Q433_17980.
3-Oxo-OPC6-CoA <=> OPC4-CoA. OPC4-CoA + Acetyl-CoA <=> CoA + 3-Oxo-OPC6-CoA (R07895, EC 2.3.1.16). Catalysed by acetyl-CoA acyltransferase: Q433_17980.
3-Oxo-OPC4-CoA <=> (+)-7-Isojasmonic acid CoA. (+)-7-Isojasmonic acid CoA + Acetyl-CoA <=> CoA + 3-Oxo-OPC4-CoA (R07899, EC 2.3.1.16). Catalysed by acetyl-CoA acyltransferase: Q433_17980.
Geranylgeranyl diphosphate <=> Prephytoene diphosphate. 2 Geranylgeranyl diphosphate <=> Diphosphate + Prephytoene diphosphate (R02065, EC 2.5.1.32). Catalysed by 15-cis-phytoene synthase: Q433_06110.
Prephytoene diphosphate <=> 15-cis-Phytoene. Prephytoene diphosphate <=> Diphosphate + 15-cis-Phytoene (R04218, EC 2.5.1.32). Catalysed by 15-cis-phytoene synthase: Q433_06110.
Acetyl-CoA <=> Acetoacetyl-CoA. 2 Acetyl-CoA <=> CoA + Acetoacetyl-CoA (R00238, EC 2.3.1.16, 2.3.1.9). Catalysed by acetyl-CoA C-acetyltransferase: Q433_05860, Q433_13210; acetyl-CoA acyltransferase: Q433_17980.
trans-Anhydromevalonate 5-phosphate <=> Isopentenyl phosphate. trans-Anhydromevalonate 5-phosphate <=> Isopentenyl phosphate + CO2 (R12895, EC 4.1.1.126). Catalysed by flavin prenyltransferase: Q433_02165.
Glycolate + Oxygen <=> Glyoxylate + Hydrogen peroxide (R00475, EC 1.1.3.15). Catalysed by glycolate dehydrogenase FAD-linked subunit: Q433_15520; glycolate dehydrogenase iron-sulfur subunit: Q433_15525.
Hydrogen peroxide <=> Oxygen. 2 Hydrogen peroxide <=> Oxygen + 2 H2O (R00009, EC 1.11.1.6). Catalysed by catalase: Q433_05015, Q433_21295, Q433_21535.
Glycine <=> L-Serine. 5,10-Methylenetetrahydrofolate + Glycine + H2O <=> Tetrahydrofolate + L-Serine (R00945, EC 2.1.2.1). Catalysed by glycine hydroxymethyltransferase: Q433_20285.
Hydroxypyruvate <=> D-Glycerate. D-Glycerate + NAD+ <=> Hydroxypyruvate + NADH + H+ (R01388, EC 1.1.1.81). Catalysed by glyoxylate/hydroxypyruvate/2-ketogluconate reductase: Q433_18985.
Hydroxypyruvate <=> D-Glycerate. D-Glycerate + NADP+ <=> Hydroxypyruvate + NADPH + H+ (R01392, EC 1.1.1.79, 1.1.1.81). Catalysed by glyoxylate/hydroxypyruvate/2-ketogluconate reductase: Q433_18985.
Glycine <=> Ammonia. Glycine + Tetrahydrofolate + NAD+ <=> 5,10-Methylenetetrahydrofolate + Ammonia + CO2 + NADH + H+ (R01221, EC 1.4.1.27). Catalysed by glycine cleavage system P protein (glycine dehydrogenase) subunit 1: Q433_13435; glycine cleavage system P protein (glycine dehydrogenase) subunit 2: Q433_13430; dihydrolipoyl dehydrogenase: acoL (Q433_04560), Q433_08365, Q433_13155; glycine cleavage system T protein (aminomethyltransferase): Q433_13440; glycine cleavage system H protein: Q433_17965.
4-Hydroxy-3-polyprenylbenzoate <=> 2-Polyprenylphenol. 2-Polyprenylphenol + CO2 <=> 4-Hydroxy-3-polyprenylbenzoate (R04985, EC 4.1.1.98). Catalysed by flavin prenyltransferase: Q433_02165.
2-Methoxy-6-all-trans-polyprenyl-1,4-benzoquinol <=> 5-Methoxy-2-methyl-3-(all-trans-polyprenyl)benzene-1,4-diol. S-Adenosyl-L-methionine + 2-Methoxy-6-all-trans-polyprenyl-1,4-benzoquinol <=> S-Adenosyl-L-homocysteine + 5-Methoxy-2-methyl-3-(all-trans-polyprenyl)benzene-1,4-diol (R09737, EC 2.1.1.201). Catalysed by demethylmenaquinone methyltransferase / 2-methoxy-6-polyprenyl-1,4-benzoquinol methylase: Q433_12395.
D-Fructose 6-phosphate <=> D-Mannose 6-phosphate. D-Mannose 6-phosphate <=> D-Fructose 6-phosphate (R00772, EC 5.3.1.8). Catalysed by mannose-6-phosphate isomerase: Q433_03340, Q433_06840, Q433_19620.
Anthraniloyl-CoA <=> 2-Methylquinolin-4-ol. Anthraniloyl-CoA + 2 Malonyl-CoA <=> 2-Methylquinolin-4-ol + 3 CO2 + 3 CoA (R12049, EC 2.3.1.-). Catalysed by acyl carrier protein: Q433_09115.
Indoleglycerol phosphate <=> Indole. Indoleglycerol phosphate <=> Indole + D-Glyceraldehyde 3-phosphate (R02340, EC 4.2.1.20). Catalysed by tryptophan synthase alpha chain: Q433_12330; tryptophan synthase beta chain: Q433_12335.
L-Methionine <=> S-Adenosyl-L-methionine. Orthophosphate + Diphosphate + S-Adenosyl-L-methionine <=> ATP + L-Methionine + H2O (R00177, EC 2.5.1.6). Catalysed by S-adenosylmethionine synthetase: Q433_16570.
L-4-Hydroxyphenylglycine + L-Arginine + L-Serine <=> Nocardicin G. 5 ATP + 3 L-4-Hydroxyphenylglycine + L-Arginine + L-Serine + H2O <=> 5 AMP + 5 Diphosphate + Nocardicin G + L-4-Hydroxyphenylglycyl-L-arginine (R10880). Catalysed by MbtH protein: Q433_17475.
D-Glucose 1-phosphate <=> ADP-glucose. ATP + D-Glucose 1-phosphate <=> Diphosphate + ADP-glucose (R00948, EC 2.7.7.27). Catalysed by glucose-1-phosphate adenylyltransferase: Q433_16800, glgC (Q433_16805).
ADP-glucose <=> Amylose. ADP-glucose + Amylose <=> ADP + Amylose (R02421, EC 2.4.1.21). Catalysed by starch synthase: Q433_16795.
Fe-coproporphyrin III <=> Heme. Fe-coproporphyrin III + 2 Hydrogen peroxide <=> Heme + 2 CO2 + 4 H2O (R11522, EC 1.3.98.5). Catalysed by hydrogen peroxide-dependent heme synthase: Q433_20750.
L-Arogenate <=> L-Phenylalanine. L-Arogenate <=> L-Phenylalanine + H2O + CO2 (R00691, EC 4.2.1.51). Catalysed by prephenate dehydratase: Q433_15045.
trans,trans-Farnesyl diphosphate <=> di-trans,poly-cis-Undecaprenyl diphosphate. trans,trans-Farnesyl diphosphate + 8 Isopentenyl diphosphate <=> di-trans,poly-cis-Undecaprenyl diphosphate + 8 Diphosphate (R06447, EC 2.5.1.31). Catalysed by undecaprenyl diphosphate synthase: Q433_09425.
trans,trans-Farnesyl diphosphate <=> all-trans-Heptaprenyl diphosphate. trans,trans-Farnesyl diphosphate + 4 Isopentenyl diphosphate <=> all-trans-Heptaprenyl diphosphate + 4 Diphosphate (R09247, EC 2.5.1.30). Catalysed by heptaprenyl diphosphate synthase component 1: Q433_12400; heptaprenyl diphosphate synthase component 2: Q433_12390.
Acyl-carrier protein + Malonyl-CoA <=> Malonyl-[acyl-carrier protein]. Malonyl-CoA + Acyl-carrier protein <=> CoA + Malonyl-[acyl-carrier protein] (R01626, EC 2.3.1.39). Catalysed by [acyl-carrier-protein] S-malonyltransferase: Q433_09105.
Acetyl-CoA <=> Malonyl-CoA. ATP + Acetyl-CoA + HCO3- <=> ADP + Orthophosphate + Malonyl-CoA (R00742, EC 6.4.1.2). Catalysed by acetyl-CoA carboxylase, biotin carboxylase subunit: Q433_10780, Q433_13325; acetyl-CoA carboxylase carboxyl transferase subunit alpha: Q433_15825; acetyl-CoA carboxylase carboxyl transferase subunit beta: Q433_15830; acetyl-CoA carboxylase biotin carboxyl carrier protein: Q433_10775, Q433_13330.
Acetaldehyde <=> Acetate. Acetaldehyde + NAD+ + H2O <=> Acetate + NADH + H+ (R00710, EC 1.2.1.3). Catalysed by aldehyde dehydrogenase (NAD+): Q433_11500, Q433_20915, Q433_21395, Q433_22000.
Acetate <=> Acetyl-CoA. ATP + Acetate + CoA <=> AMP + Diphosphate + Acetyl-CoA (R00235, EC 6.2.1.1). Catalysed by acetyl-CoA synthetase: Q433_16045, Q433_16120.
Propanoyl-CoA + Acetyl-CoA <=> 2-Methylacetoacetyl-CoA. Propanoyl-CoA + Acetyl-CoA <=> CoA + 2-Methylacetoacetyl-CoA (R00927, EC 2.3.1.16). Catalysed by acetyl-CoA acyltransferase: Q433_17980.
Malonyl-CoA <=> Dodecanoyl-[acyl-carrier protein]. Malonyl-CoA + Acetyl-CoA <=> Dodecanoyl-[acyl-carrier protein] (R11671). Catalysed by 3-oxoacyl-[acyl-carrier protein] reductase: Q433_09110, fabG (Q433_09600), Q433_14380, fabG (Q433_15955), Q433_18025; enoyl-[acyl-carrier protein] reductase I: Q433_06620; [acyl-carrier-protein] S-malonyltransferase: Q433_09105.
L-Aspartate <=> Oxaloacetate. L-Aspartate + 2-Oxoglutarate <=> Oxaloacetate + L-Glutamate (R00355, EC 2.6.1.1). Catalysed by aspartate aminotransferase: Q433_12195; aspartate aminotransferase: Q433_05420.
Oxaloacetate <=> Phosphoenolpyruvate. ATP + Oxaloacetate <=> ADP + Phosphoenolpyruvate + CO2 (R00341, EC 4.1.1.49). Catalysed by phosphoenolpyruvate carboxykinase (ATP): Q433_16580.
Glycerone phosphate <=> sn-Glycerol 1-phosphate. sn-Glycerol 1-phosphate + NAD+ <=> Glycerone phosphate + NADH + H+ (R05679, EC 1.1.1.261). Catalysed by glycerol-1-phosphate dehydrogenase [NAD(P)+]: Q433_15560.
sn-Glycerol 1-phosphate <=> Heptaprenylglyceryl phosphate. sn-Glycerol 1-phosphate + all-trans-Heptaprenyl diphosphate <=> Heptaprenylglyceryl phosphate + Diphosphate (R12699, EC 2.5.1.-). Catalysed by heptaprenylglyceryl phosphate synthase: Q433_03745.
Heptaprenylglycerol <=> Diacetylheptaprenylglycerol. Heptaprenylglycerol + 2 Acetyl-CoA <=> Diacetylheptaprenylglycerol + 2 CoA (R12701, EC 2.3.1.-). Catalysed by heptaprenylglycerol acetyltransferase: Q433_19140.
Glycerone phosphate <=> sn-Glycerol 1-phosphate. sn-Glycerol 1-phosphate + NADP+ <=> Glycerone phosphate + NADPH + H+ (R05680, EC 1.1.1.261). Catalysed by glycerol-1-phosphate dehydrogenase [NAD(P)+]: Q433_15560.
Pyruvate <=> Phosphoenolpyruvate. ATP + Pyruvate <=> ADP + Phosphoenolpyruvate (R00200, EC 2.7.1.40). Catalysed by pyruvate kinase: Q433_15810.
Pyruvate <=> Acetyl-CoA. Pyruvate + CoA + NAD+ <=> Acetyl-CoA + CO2 + NADH + H+ (R00209, EC 1.2.1.104). Catalysed by pyruvate dehydrogenase E1 component subunit alpha: Q433_08350; pyruvate dehydrogenase E1 component subunit beta: Q433_08355; dihydrolipoyl dehydrogenase: acoL, Q433_08365, Q433_13155; pyruvate dehydrogenase E2 component (dihydrolipoyllysine-residue acetyltransferase): Q433_04555, Q433_08360.
4-Coumarate <=> 4-Hydroxystyrene. 4-Coumarate <=> 4-Hydroxystyrene + CO2 (R02952, EC 4.1.1.102). Catalysed by flavin prenyltransferase: Q433_02165.
Dopamine <=> 3,4-Dihydroxyphenylacetaldehyde. Dopamine + H2O + Oxygen <=> 3,4-Dihydroxyphenylacetaldehyde + Ammonia + Hydrogen peroxide (R04300, EC 1.4.3.4). Catalysed by monoamine oxidase: Q433_11340.
L-Tyrosine <=> 3-(4-Hydroxyphenyl)pyruvate. L-Tyrosine + H2O + Oxygen <=> 3-(4-Hydroxyphenyl)pyruvate + Ammonia + Hydrogen peroxide (R00729, EC 1.4.3.2). Catalysed by L-amino-acid oxidase: Q433_11340.
L-Tyrosine <=> 3-(4-Hydroxyphenyl)pyruvate. L-Tyrosine + 2-Oxoglutarate <=> 3-(4-Hydroxyphenyl)pyruvate + L-Glutamate (R00734, EC 2.6.1.1, 2.6.1.9). Catalysed by aspartate aminotransferase: Q433_12195; histidinol-phosphate aminotransferase: Q433_12325; aspartate aminotransferase: Q433_05420.
Dimethylallyl diphosphate <=> tRNA containing 6-isopentenyladenosine. Dimethylallyl diphosphate + tRNA adenine <=> Diphosphate + tRNA containing 6-isopentenyladenosine (R01122, EC 2.5.1.75). Catalysed by tRNA dimethylallyltransferase: Q433_09855.
Dimethylallyl diphosphate <=> 1-Hydroxy-2-methyl-2-butenyl 4-diphosphate. Dimethylallyl diphosphate + 2 Oxidized ferredoxin + H2O <=> 1-Hydroxy-2-methyl-2-butenyl 4-diphosphate + 2 Reduced ferredoxin + 2 H+ (R08210, EC 1.17.7.4). Catalysed by 4-hydroxy-3-methylbut-2-en-1-yl diphosphate reductase: Q433_13760.
Menaquinone <=> Menaquinol. Menaquinone + H+ + NADH <=> Menaquinol + NAD+ (R02964, EC 1.6.5.2). Catalysed by NAD(P)H dehydrogenase (quinone): Q433_05140.
Isochorismate <=> (2S,3S)-2,3-Dihydro-2,3-dihydroxybenzoate. Isochorismate + H2O <=> (2S,3S)-2,3-Dihydro-2,3-dihydroxybenzoate + Pyruvate (R03037, EC 3.3.2.1). Catalysed by bifunctional isochorismate lyase / aryl carrier protein: dhbB (Q433_17485).
(2S,3S)-2,3-Dihydro-2,3-dihydroxybenzoate <=> 2,3-Dihydroxybenzoate. (2S,3S)-2,3-Dihydro-2,3-dihydroxybenzoate + NAD+ <=> 2,3-Dihydroxybenzoate + NADH + H+ (R01505, EC 1.3.1.28). Catalysed by 2,3-dihydro-2,3-dihydroxybenzoate dehydrogenase: dhbA (Q433_17500).
2,3-Dihydroxybenzoate <=> Enterochelin. 6 ATP + 3 2,3-Dihydroxybenzoate + 3 L-Serine <=> Enterochelin + 6 AMP + 6 Diphosphate (R07644, EC 6.3.2.14). Catalysed by bifunctional isochorismate lyase / aryl carrier protein: dhbB; 2,3-dihydroxybenzoate---[aryl-carrier protein] ligase: dhbE (Q433_17490).
Phylloquinol <=> Phylloquinone. Phylloquinone + NADH + H+ <=> Phylloquinol + NAD+ (R03816, EC 1.6.5.2). Catalysed by NAD(P)H dehydrogenase (quinone): Q433_05140.
(S)-2-Acetolactate <=> (R)-Acetoin. (S)-2-Acetolactate <=> (R)-Acetoin + CO2 (R02948, EC 4.1.1.5). Catalysed by acetolactate decarboxylase: Q433_19740.
L-Valine <=> 3-Methyl-2-oxobutanoic acid. L-Valine + H2O + NAD+ <=> 3-Methyl-2-oxobutanoic acid + Ammonia + NADH + H+ (R01434, EC 1.4.1.9). Catalysed by leucine dehydrogenase: Q433_13165.
L-Isoleucine <=> (S)-3-Methyl-2-oxopentanoic acid. L-Isoleucine + NAD+ + H2O <=> (S)-3-Methyl-2-oxopentanoic acid + Ammonia + NADH + H+ (R02196, EC 1.4.1.9). Catalysed by leucine dehydrogenase: Q433_13165.
2-Oxoglutarate <=> Succinyl-CoA. 2-Oxoglutarate + CoA + NAD+ <=> Succinyl-CoA + CO2 + NADH + H+ (R08549, EC 1.2.1.105). Catalysed by 2-oxoglutarate dehydrogenase E1 component: Q433_11530; dihydrolipoyl dehydrogenase: acoL, Q433_08365, Q433_13155; 2-oxoglutarate dehydrogenase E2 component (dihydrolipoamide succinyltransferase): Q433_11525.
L-Glutamate <=> 2-Oxoglutarate. 2 L-Glutamate + NADP+ <=> L-Glutamine + 2-Oxoglutarate + NADPH + H+ (R00114, EC 1.4.1.13). Catalysed by glutamate synthase (NADPH) large chain: Q433_10900; glutamate synthase (NADPH) small chain: Q433_10895.
L-Glutamate <=> L-Glutamyl 5-phosphate. ATP + L-Glutamate <=> ADP + L-Glutamyl 5-phosphate (R00239, EC 2.7.2.11). Catalysed by glutamate 5-kinase: Q433_07490, Q433_10910.
L-Glutamate <=> N-Acetyl-L-glutamate. Acetyl-CoA + L-Glutamate <=> CoA + N-Acetyl-L-glutamate (R00259, EC 2.3.1.1). Catalysed by glutamate N-acetyltransferase / amino-acid N-acetyltransferase: Q433_06330.
N-Acetyl-L-glutamate <=> N-Acetyl-L-glutamate 5-phosphate. ATP + N-Acetyl-L-glutamate <=> ADP + N-Acetyl-L-glutamate 5-phosphate (R02649, EC 2.7.2.8). Catalysed by acetylglutamate kinase: Q433_06335.
Uroporphyrinogen I <=> Coproporphyrinogen I. Uroporphyrinogen I <=> Coproporphyrinogen I + 4 CO2 (R04972, EC 4.1.1.37). Catalysed by uroporphyrinogen decarboxylase: Q433_05725.
Coproporphyrinogen III <=> Coproporphyrin III. Coproporphyrinogen III + 3 Oxygen <=> Coproporphyrin III + 3 Hydrogen peroxide (R04178, EC 1.3.3.15). Catalysed by protoporphyrinogen/coproporphyrinogen III oxidase: Q433_05740.
Heme <=> Heme O. Heme + H2O + trans,trans-Farnesyl diphosphate <=> Heme O + Diphosphate (R07411, EC 2.5.1.141). Catalysed by heme o synthase: Q433_06880, Q433_08525.
Heme O <=> Heme A. Heme O + H2O + 2 Acceptor <=> Heme A + 2 Reduced acceptor (R07412, EC 1.17.99.9). Catalysed by heme a synthase: Q433_08515.
Heme <=> 5-Oxo-delta-bilirubin. Heme + 5 Reduced acceptor + 4 Oxygen <=> 5-Oxo-delta-bilirubin + Fe2+ + Formaldehyde + 5 Acceptor + 4 H2O (R10468, EC 1.14.99.48). Catalysed by heme oxygenase (staphylobilin-producing): Q433_04020.
3-Phospho-D-glycerate <=> 3-Phospho-D-glyceroyl phosphate. ATP + 3-Phospho-D-glycerate <=> ADP + 3-Phospho-D-glyceroyl phosphate (R01512, EC 2.7.2.3). Catalysed by phosphoglycerate kinase: pgk (Q433_18580).
3-Phospho-D-glycerate <=> 3-Phosphonooxypyruvate. 3-Phospho-D-glycerate + NAD+ <=> 3-Phosphonooxypyruvate + NADH + H+ (R01513, EC 1.1.1.95). Catalysed by D-3-phosphoglycerate dehydrogenase / 2-oxoglutarate reductase: Q433_10975, Q433_12580.
L-Serine <=> Pyruvate. L-Serine <=> Pyruvate + Ammonia (R00220, EC 4.3.1.17, 4.3.1.19). Catalysed by L-serine dehydratase: Q433_09080, Q433_09085; threonine dehydratase: Q433_11850.
L-Serine <=> O-Phospho-L-serine. O-Phospho-L-serine + H2O <=> L-Serine + Orthophosphate (R00582, EC 3.1.3.3). Catalysed by phosphoserine phosphatase: Q433_15665.
O-Phospho-L-serine <=> 3-Phosphonooxypyruvate. O-Phospho-L-serine + 2-Oxoglutarate <=> 3-Phosphonooxypyruvate + L-Glutamate (R04173, EC 2.6.1.52). Catalysed by phosphoserine aminotransferase: Q433_05670.
L-Cystathionine <=> L-Cysteine. L-Cystathionine + H2O <=> L-Cysteine + Ammonia + 2-Oxobutanoate (R01001, EC 4.4.1.1). Catalysed by cystathionine gamma-lyase / homocysteine desulfhydrase: Q433_14680.
L-Cystathionine <=> L-Homocysteine. L-Cystathionine + H2O <=> L-Homocysteine + Ammonia + Pyruvate (R01286, EC 4.4.1.13). Catalysed by cysteine-S-conjugate beta-lyase: Q433_06720; cysteine-S-conjugate beta-lyase: Q433_17205.
L-Homocysteine <=> L-Methionine. 5-Methyltetrahydrofolate + L-Homocysteine <=> Tetrahydrofolate + L-Methionine (R00946, EC 2.1.1.13). Catalysed by methionine synthase / methylenetetrahydrofolate reductase (NADH): Q433_06215.
2-(2'-Methylthio)ethylmalic acid <=> 3-(2'-Methylthio)ethylmalic acid (R08620, EC 4.2.1.170). Catalysed by 3-isopropylmalate/(R)-2-methylmalate dehydratase large subunit: Q433_15260.
2-Oxo-5-methylthiopentanoic acid <=> Homomethionine. 2-Oxo-5-methylthiopentanoic acid + L-Amino acid <=> Homomethionine + 2-Oxo acid (R08622, EC 2.6.1.-). Catalysed by branched-chain amino acid aminotransferase: Q433_01460, Q433_21255.
L-Homocysteine <=> L-Methionine. 5-Methyltetrahydropteroyltri-L-glutamate + L-Homocysteine <=> Tetrahydropteroyltri-L-glutamate + L-Methionine (R04405, EC 2.1.1.14). Catalysed by 5-methyltetrahydropteroyltriglutamate--homocysteine methyltransferase: Q433_07530.
L-Homocysteine <=> L-Methionine. S-Methyl-L-methionine + L-Homocysteine <=> 2 L-Methionine (R11063, EC 2.1.1.10). Catalysed by homocysteine S-methyltransferase: mmuM (Q433_01470).
D-Glycerate <=> 2-Phospho-D-glycerate. D-Glycerate + ATP <=> 2-Phospho-D-glycerate + ADP (R08572, EC 2.7.1.165). Catalysed by glycerate 2-kinase: Q433_22065.
2-Phospho-D-glycerate <=> Phosphoenolpyruvate. 2-Phospho-D-glycerate <=> Phosphoenolpyruvate + H2O (R00658, EC 4.2.1.11). Catalysed by enolase 1/2/3: eno (Q433_18565).
2-Phospho-D-glycerate <=> 3-Phospho-D-glycerate (R01518, EC 5.4.2.12). Catalysed by 2,3-bisphosphoglycerate-independent phosphoglycerate mutase: Q433_18570.
Ammonia <=> L-Glutamine. L-Glutamine + H2O <=> L-Glutamate + Ammonia (R00256, EC 3.5.1.2, 6.3.5.5). Catalysed by glutaminase: Q433_01485, Q433_08490; carbamoyl-phosphate synthase large subunit: Q433_06350, Q433_08905; carbamoyl-phosphate synthase small subunit: Q433_06345, Q433_08900; phosphoribosylformylglycinamidine synthase subunit PurQ / glutaminase: Q433_03670.
L-Proline <=> (S)-1-Pyrroline-5-carboxylate. L-Proline + NAD+ <=> (S)-1-Pyrroline-5-carboxylate + NADH + H+ (R01248, EC 1.5.1.2). Catalysed by pyrroline-5-carboxylate reductase: Q433_07380, Q433_10915, Q433_13005.
L-Proline <=> (S)-1-Pyrroline-5-carboxylate. L-Proline + NADP+ <=> (S)-1-Pyrroline-5-carboxylate + NADPH + H+ (R01251, EC 1.5.1.2). Catalysed by pyrroline-5-carboxylate reductase: Q433_07380, Q433_10915, Q433_13005.
L-Proline <=> (S)-1-Pyrroline-5-carboxylate. L-Proline + Quinone <=> (S)-1-Pyrroline-5-carboxylate + Hydroquinone (R01253, EC 1.5.5.2). Catalysed by proline dehydrogenase: Q433_01925, Q433_17995.
ATP + Glycerol <=> ADP + sn-Glycerol 3-phosphate (R00847, EC 2.7.1.30). Catalysed by glycerol kinase: glpK (Q433_05280).
Links D-Glyceraldehyde and D-Glycerate. D-Glyceraldehyde + NAD+ + H2O <=> D-Glycerate + NADH + H+ (R01752, EC 1.2.1.3). Catalysed by aldehyde dehydrogenase (NAD+): Q433_11500, Q433_20915, Q433_21395, Q433_22000.
Links Triacylglycerol and 1,2-Diacyl-sn-glycerol. Triacylglycerol + H2O <=> 1,2-Diacyl-sn-glycerol + Fatty acid (R02250, EC 3.1.1.3). Catalysed by triacylglycerol lipase: Q433_01650, Q433_04680, Q433_10960.
CDP-diacylglycerol <=> Phosphatidylserine. CDP-diacylglycerol + L-Serine <=> CMP + Phosphatidylserine (R01800, EC 2.7.8.8). Catalysed by CDP-diacylglycerol---serine O-phosphatidyltransferase: Q433_01400.
Phosphatidylserine <=> Phosphatidylethanolamine. Phosphatidylserine <=> Phosphatidylethanolamine + CO2 (R02055, EC 4.1.1.65). Catalysed by phosphatidylserine decarboxylase: Q433_01410.
Phosphatidate <=> CDP-diacylglycerol. CTP + Phosphatidate <=> Diphosphate + CDP-diacylglycerol (R01799, EC 2.7.7.41). Catalysed by phosphatidate cytidylyltransferase: Q433_09430.

The pathway described above: Biosynthesis of secondary metabolites - Bacillus subtilis subsp. subtilis OH 131.1
KEGG pathway bsus01110
